Metabolic pathways - Mesorhizobium ciceri CC1192 (part 1 of 10)
KEGG pathway mcic01100
Organism: Mesorhizobium ciceri CC1192 (Prokaryotes > Bacteria > Alphaproteobacteria > Mesorhizobium)
Projected from a reference pathway through KEGG orthologs, so not all of it need apply to this organism.
Class: Pathway map

Fatty acid biosynthesis, elongation (module M00083, complete in this genome):
(1) Acetyl-[acyl-carrier protein] + Malonyl-[acyl-carrier protein] <=> Acetoacetyl-[acp]. Acetyl-[acyl-carrier protein] + Malonyl-[acyl-carrier protein] <=> Acetoacetyl-[acp] + CO2 + Acyl-carrier protein (R04355, EC 2.3.1.179, 2.3.1.41). Catalysed by 3-oxoacyl-[acyl-carrier-protein] synthase I: A4R28_28335, A4R28_31175; 3-oxoacyl-[acyl-carrier-protein] synthase II: A4R28_03325, A4R28_09635, A4R28_09640, A4R28_25555.
(2) Acetoacetyl-[acp] <=> (3R)-3-Hydroxybutanoyl-[acyl-carrier protein]. (3R)-3-Hydroxybutanoyl-[acyl-carrier protein] + NADP+ <=> Acetoacetyl-[acp] + NADPH + H+ (R04533, EC 1.1.1.100). Catalysed by 3-oxoacyl-[acyl-carrier protein] reductase: fabG (A4R28_00135), A4R28_03315, A4R28_05035, A4R28_06480, A4R28_07475, A4R28_13465, A4R28_16200, A4R28_25165, fabG (A4R28_29225).
(3) (3R)-3-Hydroxybutanoyl-[acyl-carrier protein] <=> But-2-enoyl-[acyl-carrier protein]. (3R)-3-Hydroxybutanoyl-[acyl-carrier protein] <=> But-2-enoyl-[acyl-carrier protein] + H2O (R04428, EC 4.2.1.59). Catalysed by 3-hydroxyacyl-[acyl-carrier protein] dehydratase / trans-2-decenoyl-[acyl-carrier protein] isomerase: A4R28_28340; 3-hydroxyacyl-[acyl-carrier-protein] dehydratase: A4R28_07160.
(4) But-2-enoyl-[acyl-carrier protein] <=> Butyryl-[acp]. Butyryl-[acp] + NAD+ <=> But-2-enoyl-[acyl-carrier protein] + NADH + H+ (R04429, EC 1.3.1.9). Catalysed by enoyl-[acyl-carrier protein] reductase I: A4R28_01830, A4R28_28330. Alternatively: Butyryl-[acp] + NADP+ <=> But-2-enoyl-[acyl-carrier protein] + NADPH + H+ (R04430, EC 1.3.1.10). Catalysed by enoyl-[acyl-carrier protein] reductase I: A4R28_01830, A4R28_28330.
(5) Butyryl-[acp] + Malonyl-[acyl-carrier protein] <=> 3-Oxohexanoyl-[acp]. Butyryl-[acp] + Malonyl-[acyl-carrier protein] <=> 3-Oxohexanoyl-[acp] + CO2 + Acyl-carrier protein (R04952, EC 2.3.1.179, 2.3.1.41). Catalysed by 3-oxoacyl-[acyl-carrier-protein] synthase I: A4R28_28335, A4R28_31175; 3-oxoacyl-[acyl-carrier-protein] synthase II: A4R28_03325, A4R28_09635, A4R28_09640, A4R28_25555.
(6) 3-Oxohexanoyl-[acp] <=> (3R)-3-Hydroxyhexanoyl-[acyl-carrier protein]. (3R)-3-Hydroxyhexanoyl-[acyl-carrier protein] + NADP+ <=> 3-Oxohexanoyl-[acp] + NADPH + H+ (R04953, EC 1.1.1.100). Catalysed by 3-oxoacyl-[acyl-carrier protein] reductase: fabG, A4R28_03315, A4R28_05035, A4R28_06480, A4R28_07475, A4R28_13465, A4R28_16200, A4R28_25165.
(7) (3R)-3-Hydroxyhexanoyl-[acyl-carrier protein] <=> trans-Hex-2-enoyl-[acp]. (3R)-3-Hydroxyhexanoyl-[acyl-carrier protein] <=> trans-Hex-2-enoyl-[acp] + H2O (R04954, EC 4.2.1.59). Catalysed by 3-hydroxyacyl-[acyl-carrier protein] dehydratase / trans-2-decenoyl-[acyl-carrier protein] isomerase: A4R28_28340; 3-hydroxyacyl-[acyl-carrier-protein] dehydratase: A4R28_07160.
(8) trans-Hex-2-enoyl-[acp] <=> Hexanoyl-[acp]. Hexanoyl-[acp] + NAD+ <=> trans-Hex-2-enoyl-[acp] + NADH + H+ (R04955, EC 1.3.1.9). Catalysed by enoyl-[acyl-carrier protein] reductase I: A4R28_01830, A4R28_28330. Alternatively: Hexanoyl-[acp] + NADP+ <=> trans-Hex-2-enoyl-[acp] + NADPH + H+ (R04956, EC 1.3.1.10). Catalysed by enoyl-[acyl-carrier protein] reductase I: A4R28_01830, A4R28_28330.
(9) Hexanoyl-[acp] + Malonyl-[acyl-carrier protein] <=> 3-Oxooctanoyl-[acp]. Hexanoyl-[acp] + Malonyl-[acyl-carrier protein] <=> 3-Oxooctanoyl-[acp] + CO2 + Acyl-carrier protein (R04957, EC 2.3.1.179, 2.3.1.41). Catalysed by 3-oxoacyl-[acyl-carrier-protein] synthase I: A4R28_28335, A4R28_31175; 3-oxoacyl-[acyl-carrier-protein] synthase II: A4R28_03325, A4R28_09635, A4R28_09640, A4R28_25555.
(10) 3-Oxooctanoyl-[acp] <=> (3R)-3-Hydroxyoctanoyl-[acyl-carrier protein]. (3R)-3-Hydroxyoctanoyl-[acyl-carrier protein] + NADP+ <=> 3-Oxooctanoyl-[acp] + NADPH + H+ (R04536, EC 1.1.1.100). Catalysed by 3-oxoacyl-[acyl-carrier protein] reductase: fabG, A4R28_03315, A4R28_05035, A4R28_06480, A4R28_07475, A4R28_13465, A4R28_16200, A4R28_25165.
(11) (3R)-3-Hydroxyoctanoyl-[acyl-carrier protein] <=> trans-Oct-2-enoyl-[acp]. (3R)-3-Hydroxyoctanoyl-[acyl-carrier protein] <=> trans-Oct-2-enoyl-[acp] + H2O (R04537, EC 4.2.1.59). Catalysed by 3-hydroxyacyl-[acyl-carrier protein] dehydratase / trans-2-decenoyl-[acyl-carrier protein] isomerase: A4R28_28340; 3-hydroxyacyl-[acyl-carrier-protein] dehydratase: A4R28_07160.
(12) trans-Oct-2-enoyl-[acp] <=> Octanoyl-[acp]. Octanoyl-[acp] + NAD+ <=> trans-Oct-2-enoyl-[acp] + NADH + H+ (R04958, EC 1.3.1.9). Catalysed by enoyl-[acyl-carrier protein] reductase I: A4R28_01830, A4R28_28330. Alternatively: Octanoyl-[acp] + NADP+ <=> trans-Oct-2-enoyl-[acp] + NADPH + H+ (R04959, EC 1.3.1.10). Catalysed by enoyl-[acyl-carrier protein] reductase I: A4R28_01830, A4R28_28330.
(13) Octanoyl-[acp] + Malonyl-[acyl-carrier protein] <=> 3-Oxodecanoyl-[acp]. Octanoyl-[acp] + Malonyl-[acyl-carrier protein] <=> 3-Oxodecanoyl-[acp] + CO2 + Acyl-carrier protein (R04960, EC 2.3.1.179, 2.3.1.41). Catalysed by 3-oxoacyl-[acyl-carrier-protein] synthase I: A4R28_28335, A4R28_31175; 3-oxoacyl-[acyl-carrier-protein] synthase II: A4R28_03325, A4R28_09635, A4R28_09640, A4R28_25555.
(14) 3-Oxodecanoyl-[acp] <=> (3R)-3-Hydroxydecanoyl-[acyl-carrier protein]. (3R)-3-Hydroxydecanoyl-[acyl-carrier protein] + NADP+ <=> 3-Oxodecanoyl-[acp] + NADPH (R04534, EC 1.1.1.100). Catalysed by 3-oxoacyl-[acyl-carrier protein] reductase: fabG, A4R28_03315, A4R28_05035, A4R28_06480, A4R28_07475, A4R28_13465, A4R28_16200, A4R28_25165.
(15) (3R)-3-Hydroxydecanoyl-[acyl-carrier protein] <=> trans-Dec-2-enoyl-[acp]. (3R)-3-Hydroxydecanoyl-[acyl-carrier protein] <=> trans-Dec-2-enoyl-[acp] + H2O (R04535, EC 4.2.1.59). Catalysed by 3-hydroxyacyl-[acyl-carrier protein] dehydratase / trans-2-decenoyl-[acyl-carrier protein] isomerase: A4R28_28340; 3-hydroxyacyl-[acyl-carrier-protein] dehydratase: A4R28_07160.
(16) trans-Dec-2-enoyl-[acp] <=> Decanoyl-[acp]. Decanoyl-[acp] + NAD+ <=> trans-Dec-2-enoyl-[acp] + NADH + H+ (R04961, EC 1.3.1.9). Catalysed by enoyl-[acyl-carrier protein] reductase I: A4R28_01830, A4R28_28330. Alternatively: Decanoyl-[acp] + NADP+ <=> trans-Dec-2-enoyl-[acp] + NADPH + H+ (R04962, EC 1.3.1.10). Catalysed by enoyl-[acyl-carrier protein] reductase I: A4R28_01830, A4R28_28330.
(17) Decanoyl-[acp] + Malonyl-[acyl-carrier protein] <=> 3-Oxododecanoyl-[acp]. Decanoyl-[acp] + Malonyl-[acyl-carrier protein] <=> 3-Oxododecanoyl-[acp] + CO2 + Acyl-carrier protein (R04963, EC 2.3.1.179, 2.3.1.41). Catalysed by 3-oxoacyl-[acyl-carrier-protein] synthase I: A4R28_28335, A4R28_31175; 3-oxoacyl-[acyl-carrier-protein] synthase II: A4R28_03325, A4R28_09635, A4R28_09640, A4R28_25555.
(18) 3-Oxododecanoyl-[acp] <=> (3R)-3-Hydroxydodecanoyl-[acyl-carrier protein]. (3R)-3-Hydroxydodecanoyl-[acyl-carrier protein] + NADP+ <=> 3-Oxododecanoyl-[acp] + NADPH + H+ (R04964, EC 1.1.1.100). Catalysed by 3-oxoacyl-[acyl-carrier protein] reductase: fabG, A4R28_03315, A4R28_05035, A4R28_06480, A4R28_07475, A4R28_13465, A4R28_16200, A4R28_25165.
(19) (3R)-3-Hydroxydodecanoyl-[acyl-carrier protein] <=> trans-Dodec-2-enoyl-[acp]. (3R)-3-Hydroxydodecanoyl-[acyl-carrier protein] <=> trans-Dodec-2-enoyl-[acp] + H2O (R04965, EC 4.2.1.59). Catalysed by 3-hydroxyacyl-[acyl-carrier protein] dehydratase / trans-2-decenoyl-[acyl-carrier protein] isomerase: A4R28_28340; 3-hydroxyacyl-[acyl-carrier-protein] dehydratase: A4R28_07160.
(20) trans-Dodec-2-enoyl-[acp] <=> Dodecanoyl-[acyl-carrier protein]. Dodecanoyl-[acyl-carrier protein] + NAD+ <=> trans-Dodec-2-enoyl-[acp] + NADH + H+ (R04724, EC 1.3.1.9). Catalysed by enoyl-[acyl-carrier protein] reductase I: A4R28_01830, A4R28_28330. Alternatively: Dodecanoyl-[acyl-carrier protein] + NADP+ <=> trans-Dodec-2-enoyl-[acp] + NADPH + H+ (R04725, EC 1.3.1.10). Catalysed by enoyl-[acyl-carrier protein] reductase I: A4R28_01830, A4R28_28330.
(21) Dodecanoyl-[acyl-carrier protein] + Malonyl-[acyl-carrier protein] <=> 3-Oxotetradecanoyl-[acp]. Dodecanoyl-[acyl-carrier protein] + Malonyl-[acyl-carrier protein] <=> 3-Oxotetradecanoyl-[acp] + CO2 + Acyl-carrier protein (R04726, EC 2.3.1.179, 2.3.1.41). Catalysed by 3-oxoacyl-[acyl-carrier-protein] synthase I: A4R28_28335, A4R28_31175; 3-oxoacyl-[acyl-carrier-protein] synthase II: A4R28_03325, A4R28_09635, A4R28_09640, A4R28_25555.
(22) 3-Oxotetradecanoyl-[acp] <=> (3R)-3-Hydroxytetradecanoyl-[acyl-carrier protein]. (3R)-3-Hydroxytetradecanoyl-[acyl-carrier protein] + NADP+ <=> 3-Oxotetradecanoyl-[acp] + NADPH + H+ (R04566, EC 1.1.1.100). Catalysed by 3-oxoacyl-[acyl-carrier protein] reductase: fabG, A4R28_03315, A4R28_05035, A4R28_06480, A4R28_07475, A4R28_13465, A4R28_16200, A4R28_25165.
(23) (3R)-3-Hydroxytetradecanoyl-[acyl-carrier protein] <=> trans-Tetradec-2-enoyl-[acp]. (3R)-3-Hydroxytetradecanoyl-[acyl-carrier protein] <=> trans-Tetradec-2-enoyl-[acp] + H2O (R04568, EC 4.2.1.59). Catalysed by 3-hydroxyacyl-[acyl-carrier protein] dehydratase / trans-2-decenoyl-[acyl-carrier protein] isomerase: A4R28_28340; 3-hydroxyacyl-[acyl-carrier-protein] dehydratase: A4R28_07160.
(24) trans-Tetradec-2-enoyl-[acp] <=> Tetradecanoyl-[acp]. Tetradecanoyl-[acp] + NAD+ <=> trans-Tetradec-2-enoyl-[acp] + NADH + H+ (R04966, EC 1.3.1.9). Catalysed by enoyl-[acyl-carrier protein] reductase I: A4R28_01830, A4R28_28330. Alternatively: Tetradecanoyl-[acp] + NADP+ <=> trans-Tetradec-2-enoyl-[acp] + NADPH + H+ (R04967, EC 1.3.1.10). Catalysed by enoyl-[acyl-carrier protein] reductase I: A4R28_01830, A4R28_28330.
(25) Tetradecanoyl-[acp] + Malonyl-[acyl-carrier protein] <=> 3-Oxohexadecanoyl-[acp]. Tetradecanoyl-[acp] + Malonyl-[acyl-carrier protein] <=> 3-Oxohexadecanoyl-[acp] + CO2 + Acyl-carrier protein (R04968, EC 2.3.1.179, 2.3.1.41). Catalysed by 3-oxoacyl-[acyl-carrier-protein] synthase I: A4R28_28335, A4R28_31175; 3-oxoacyl-[acyl-carrier-protein] synthase II: A4R28_03325, A4R28_09635, A4R28_09640, A4R28_25555.
(26) 3-Oxohexadecanoyl-[acp] <=> (3R)-3-Hydroxypalmitoyl-[acyl-carrier protein]. (3R)-3-Hydroxypalmitoyl-[acyl-carrier protein] + NADP+ <=> 3-Oxohexadecanoyl-[acp] + NADPH + H+ (R04543, EC 1.1.1.100). Catalysed by 3-oxoacyl-[acyl-carrier protein] reductase: fabG, A4R28_03315, A4R28_05035, A4R28_06480, A4R28_07475, A4R28_13465, A4R28_16200, A4R28_25165.
(27) (3R)-3-Hydroxypalmitoyl-[acyl-carrier protein] <=> trans-Hexadec-2-enoyl-[acp]. (3R)-3-Hydroxypalmitoyl-[acyl-carrier protein] <=> trans-Hexadec-2-enoyl-[acp] + H2O (R04544, EC 4.2.1.59). Catalysed by 3-hydroxyacyl-[acyl-carrier protein] dehydratase / trans-2-decenoyl-[acyl-carrier protein] isomerase: A4R28_28340; 3-hydroxyacyl-[acyl-carrier-protein] dehydratase: A4R28_07160.
(28) trans-Hexadec-2-enoyl-[acp] <=> Hexadecanoyl-[acp]. Hexadecanoyl-[acp] + NAD+ <=> trans-Hexadec-2-enoyl-[acp] + NADH + H+ (R04969, EC 1.3.1.9). Catalysed by enoyl-[acyl-carrier protein] reductase I: A4R28_01830, A4R28_28330. Alternatively: Hexadecanoyl-[acp] + NADP+ <=> trans-Hexadec-2-enoyl-[acp] + NADPH + H+ (R04970, EC 1.3.1.10). Catalysed by enoyl-[acyl-carrier protein] reductase I: A4R28_01830, A4R28_28330.

Reductive pentose phosphate cycle (Calvin cycle) (module M00165, complete in this genome):
(1) CO2 + D-Ribulose 1,5-bisphosphate <=> 3-Phospho-D-glycerate. D-Ribulose 1,5-bisphosphate + CO2 + H2O <=> 2 3-Phospho-D-glycerate (R00024, EC 4.1.1.39). Catalysed by ribulose-bisphosphate carboxylase large chain: rbcL (A4R28_05645); ribulose-bisphosphate carboxylase small chain: A4R28_05640.
(2) 3-Phospho-D-glycerate <=> 3-Phospho-D-glyceroyl phosphate. ATP + 3-Phospho-D-glycerate <=> ADP + 3-Phospho-D-glyceroyl phosphate (R01512, EC 2.7.2.3). Catalysed by phosphoglycerate kinase: pgk (A4R28_19720).
(3) 3-Phospho-D-glyceroyl phosphate <=> D-Glyceraldehyde 3-phosphate. D-Glyceraldehyde 3-phosphate + Orthophosphate + NAD+ <=> 3-Phospho-D-glyceroyl phosphate + NADH + H+ (R01061, EC 1.2.1.12). Catalysed by glyceraldehyde 3-phosphate dehydrogenase (phosphorylating): gapA (A4R28_19710).
(4) D-Glyceraldehyde 3-phosphate <=> Glycerone phosphate (R01015, EC 5.3.1.1). Catalysed by triosephosphate isomerase (TIM): A4R28_07245.
(5) D-Glyceraldehyde 3-phosphate + Glycerone phosphate <=> D-Fructose 1,6-bisphosphate. D-Fructose 1,6-bisphosphate <=> Glycerone phosphate + D-Glyceraldehyde 3-phosphate (R01068, EC 4.1.2.13). Catalysed by fructose-bisphosphate aldolase, class I: A4R28_19725; fructose-bisphosphate aldolase, class II: A4R28_01210, A4R28_05650; fructose-bisphosphate aldolase, class I: A4R28_01095.
(6) D-Fructose 1,6-bisphosphate <=> D-Fructose 6-phosphate. D-Fructose 1,6-bisphosphate + H2O <=> D-Fructose 6-phosphate + Orthophosphate (R00762, EC 3.1.3.11). Catalysed by fructose-1,6-bisphosphatase I: A4R28_05665; fructose-1,6-bisphosphatase II / sedoheptulose-1,7-bisphosphatase: glpX (A4R28_05985).
(7) D-Fructose 6-phosphate + D-Glyceraldehyde 3-phosphate <=> D-Erythrose 4-phosphate + D-Xylulose 5-phosphate (R01067, EC 2.2.1.1). Catalysed by transketolase: A4R28_05655, A4R28_19705.
(8) D-Erythrose 4-phosphate + Glycerone phosphate <=> Sedoheptulose 1,7-bisphosphate. Sedoheptulose 1,7-bisphosphate <=> Glycerone phosphate + D-Erythrose 4-phosphate (R01829, EC 4.1.2.13). Catalysed by fructose-bisphosphate aldolase, class I: A4R28_19725; fructose-bisphosphate aldolase, class II: A4R28_01210, A4R28_05650; fructose-bisphosphate aldolase, class I: A4R28_01095.
(9) From the product of step 7: D-Erythrose 4-phosphate + D-Fructose 6-phosphate <=> Sedoheptulose 7-phosphate + D-Glyceraldehyde 3-phosphate. Sedoheptulose 7-phosphate + D-Glyceraldehyde 3-phosphate <=> D-Erythrose 4-phosphate + D-Fructose 6-phosphate (R08575, EC 2.2.1.2). Catalysed by transaldolase: A4R28_22560.
(10) From the product of step 8: Sedoheptulose 1,7-bisphosphate <=> Sedoheptulose 7-phosphate. Sedoheptulose 1,7-bisphosphate + H2O <=> Sedoheptulose 7-phosphate + Orthophosphate (R01845, EC 3.1.3.11, 3.1.3.37). Catalysed by fructose-1,6-bisphosphatase II / sedoheptulose-1,7-bisphosphatase: glpX.
(11) Sedoheptulose 7-phosphate + D-Glyceraldehyde 3-phosphate <=> D-Ribose 5-phosphate + D-Xylulose 5-phosphate (R01641, EC 2.2.1.1). Catalysed by transketolase: A4R28_05655, A4R28_19705.
(12) D-Ribose 5-phosphate <=> D-Ribulose 5-phosphate (R01056, EC 5.3.1.6). Catalysed by ribose 5-phosphate isomerase A: A4R28_07510.
(13) From the product of step 11: D-Xylulose 5-phosphate <=> D-Ribulose 5-phosphate. D-Ribulose 5-phosphate <=> D-Xylulose 5-phosphate (R01529, EC 5.1.3.1). Catalysed by ribulose-phosphate 3-epimerase: A4R28_01145, A4R28_05630, A4R28_24815.
(14) D-Ribulose 5-phosphate <=> D-Ribulose 1,5-bisphosphate. ATP + D-Ribulose 5-phosphate <=> ADP + D-Ribulose 1,5-bisphosphate (R01523, EC 2.7.1.19). Catalysed by phosphoribulokinase: A4R28_05660.

Tetrahydrofolate biosynthesis, GTP => THF (module M00126, complete in this genome):
(1) GTP <=> Formamidopyrimidine nucleoside triphosphate. GTP + H2O <=> Formamidopyrimidine nucleoside triphosphate (R00428, EC 3.5.4.16). Catalysed by GTP cyclohydrolase IA: A4R28_06010.
(2) Formamidopyrimidine nucleoside triphosphate <=> 2,5-Diaminopyrimidine nucleoside triphosphate. Formamidopyrimidine nucleoside triphosphate + H2O <=> 2,5-Diaminopyrimidine nucleoside triphosphate + Formate (R05046, EC 3.5.4.16). Catalysed by GTP cyclohydrolase IA: A4R28_06010.
(3) 2,5-Diaminopyrimidine nucleoside triphosphate <=> 2,5-Diamino-6-(5'-triphosphoryl-3',4'-trihydroxy-2'-oxopentyl)-amino-4-oxopyrimidine (R05048, EC 3.5.4.16). Catalysed by GTP cyclohydrolase IA: A4R28_06010.
(4) 2,5-Diamino-6-(5'-triphosphoryl-3',4'-trihydroxy-2'-oxopentyl)-amino-4-oxopyrimidine <=> 7,8-Dihydroneopterin 3'-triphosphate. 7,8-Dihydroneopterin 3'-triphosphate + H2O <=> 2,5-Diamino-6-(5'-triphosphoryl-3',4'-trihydroxy-2'-oxopentyl)-amino-4-oxopyrimidine (R04639, EC 3.5.4.16). Catalysed by GTP cyclohydrolase IA: A4R28_06010.
(5) 7,8-Dihydroneopterin 3'-triphosphate <=> Dihydroneopterin phosphate. Reaction R04638. No gene is listed for this step.
(6) Dihydroneopterin phosphate <=> 7,8-Dihydroneopterin. Reaction R04621. No gene is listed for this step.
- Alternative to steps 5-6: 7,8-Dihydroneopterin 3'-triphosphate <=> 7,8-Dihydroneopterin. 7,8-Dihydroneopterin 3'-triphosphate + 3 H2O <=> 7,8-Dihydroneopterin + 3 Orthophosphate (R04620, EC 3.1.3.1). Catalysed by alkaline phosphatase D: A4R28_22710.
(7) 7,8-Dihydroneopterin <=> 6-(Hydroxymethyl)-7,8-dihydropterin. 7,8-Dihydroneopterin <=> Glycolaldehyde + 6-(Hydroxymethyl)-7,8-dihydropterin (R03504, EC 4.1.2.25). Catalysed by 7,8-dihydroneopterin aldolase/epimerase/oxygenase: A4R28_06560.
(8) 6-(Hydroxymethyl)-7,8-dihydropterin <=> 6-Hydroxymethyl-7,8-dihydropterin diphosphate. ATP + 6-(Hydroxymethyl)-7,8-dihydropterin <=> AMP + 6-Hydroxymethyl-7,8-dihydropterin diphosphate (R03503, EC 2.7.6.3). Catalysed by 2-amino-4-hydroxy-6-hydroxymethyldihydropteridine diphosphokinase: A4R28_06565.
(9) From the product of step 7: 6-(Hydroxymethyl)-7,8-dihydropterin <=> Dihydropteroate. 6-(Hydroxymethyl)-7,8-dihydropterin + 4-Aminobenzoate <=> Dihydropteroate + H2O (R03066, EC 2.5.1.15). Catalysed by dihydropteroate synthase: A4R28_06555.
(10) From the product of step 8: 6-Hydroxymethyl-7,8-dihydropterin diphosphate <=> Dihydropteroate. 6-Hydroxymethyl-7,8-dihydropterin diphosphate + 4-Aminobenzoate <=> Diphosphate + Dihydropteroate (R03067, EC 2.5.1.15). Catalysed by dihydropteroate synthase: A4R28_06555.
(11) Dihydropteroate <=> Dihydrofolate. ATP + Dihydropteroate + L-Glutamate <=> ADP + Orthophosphate + Dihydrofolate (R02237, EC 6.3.2.12, 6.3.2.17). Catalysed by dihydrofolate synthase / folylpolyglutamate synthase: A4R28_26105.
(12) Dihydrofolate <=> Tetrahydrofolate. Tetrahydrofolate + NAD+ <=> Dihydrofolate + NADH + H+ (R00936, EC 1.5.1.3). Catalysed by dihydrofolate reductase: A4R28_10655. Alternatively: Tetrahydrofolate + NADP+ <=> Dihydrofolate + NADPH + H+ (R00939, EC 1.5.1.3). Catalysed by dihydrofolate reductase: A4R28_10655.

Pentose phosphate pathway (Pentose phosphate cycle) (module M00004, complete in this genome):
(1) beta-D-Glucose 6-phosphate <=> D-Glucono-1,5-lactone 6-phosphate. beta-D-Glucose 6-phosphate + NADP+ <=> D-Glucono-1,5-lactone 6-phosphate + NADPH + H+ (R02736, EC 1.1.1.363, 1.1.1.49). Catalysed by glucose-6-phosphate 1-dehydrogenase: A4R28_23120, A4R28_29220. Alternatively: beta-D-Glucose 6-phosphate + NAD+ <=> D-Glucono-1,5-lactone 6-phosphate + NADH + H+ (R10907, EC 1.1.1.363). Catalysed by glucose-6-phosphate 1-dehydrogenase: A4R28_23120, A4R28_29220.
(2) D-Glucono-1,5-lactone 6-phosphate <=> 6-Phospho-D-gluconate. D-Glucono-1,5-lactone 6-phosphate + H2O <=> 6-Phospho-D-gluconate (R02035, EC 3.1.1.31). Catalysed by 6-phosphogluconolactonase: A4R28_29215; 6-phosphogluconolactonase: A4R28_00785.
(3) 6-Phospho-D-gluconate <=> D-Ribulose 5-phosphate. 6-Phospho-D-gluconate + NADP+ <=> D-Ribulose 5-phosphate + CO2 + NADPH + H+ (R01528, EC 1.1.1.44). Catalysed by 6-phosphogluconate dehydrogenase: A4R28_18200, A4R28_23115. Alternatively: 6-Phospho-D-gluconate + NAD+ <=> D-Ribulose 5-phosphate + CO2 + NADH + H+ (R10221, EC 1.1.1.343). Catalysed by 6-phosphogluconate dehydrogenase: A4R28_18200, A4R28_23115.
(4) D-Ribulose 5-phosphate <=> D-Xylulose 5-phosphate. Reaction R01529 (A4R28_01145, A4R28_05630, A4R28_24815), as in step 13 of module M00165.
(5) From the product of step 3: D-Ribulose 5-phosphate <=> D-Ribose 5-phosphate. Reaction R01056 (A4R28_07510), as in step 12 of module M00165.
(6) D-Ribose 5-phosphate + D-Xylulose 5-phosphate <=> Sedoheptulose 7-phosphate + D-Glyceraldehyde 3-phosphate. Reaction R01641 (A4R28_05655, A4R28_19705), as in step 11 of module M00165.
(7) Sedoheptulose 7-phosphate + D-Glyceraldehyde 3-phosphate <=> D-Erythrose 4-phosphate + D-Fructose 6-phosphate. Reaction R08575 (A4R28_22560), as in step 9 of module M00165.
(8) D-Erythrose 4-phosphate + D-Xylulose 5-phosphate <=> D-Fructose 6-phosphate + D-Glyceraldehyde 3-phosphate. Reaction R01067 (A4R28_05655, A4R28_19705), as in step 7 of module M00165.
(9) D-Fructose 6-phosphate <=> alpha-D-Glucose 6-phosphate. alpha-D-Glucose 6-phosphate <=> D-Fructose 6-phosphate (R13199, EC 5.3.1.9). Catalysed by glucose-6-phosphate isomerase: A4R28_27760.
(10) alpha-D-Glucose 6-phosphate <=> beta-D-Glucose 6-phosphate (R02739, EC 5.3.1.9). Catalysed by glucose-6-phosphate isomerase: A4R28_27760.

Citrate cycle (TCA cycle, Krebs cycle) (module M00009, complete in this genome):
(1) Acetyl-CoA + Oxaloacetate <=> Citrate. Citrate + CoA <=> Acetyl-CoA + H2O + Oxaloacetate (R00351, EC 2.3.3.1). Catalysed by citrate synthase: gltA (A4R28_07180), A4R28_20010, A4R28_20015.
(2) Citrate <=> Isocitrate. Citrate <=> cis-Aconitate + H2O (R01325, EC 4.2.1.3). Catalysed by aconitate hydratase: A4R28_23555. Then: Isocitrate <=> cis-Aconitate + H2O (R01900, EC 4.2.1.3). Catalysed by aconitate hydratase: A4R28_23555. Alternatively: Citrate <=> Isocitrate (R01324, EC 4.2.1.3). Catalysed by aconitate hydratase: A4R28_23555.
(3) Isocitrate <=> 2-Oxoglutarate. Isocitrate + NADP+ <=> Oxalosuccinate + NADPH + H+ (R01899, EC 1.1.1.42). Catalysed by isocitrate dehydrogenase: A4R28_05190. Then: Oxalosuccinate <=> 2-Oxoglutarate + CO2 (R00268, EC 1.1.1.42). Catalysed by isocitrate dehydrogenase: A4R28_05190. Alternatively: Isocitrate + NADP+ <=> 2-Oxoglutarate + CO2 + NADPH + H+ (R00267, EC 1.1.1.42). Catalysed by isocitrate dehydrogenase: A4R28_05190.
(4) 2-Oxoglutarate + Enzyme N6-(lipoyl)lysine => [Dihydrolipoyllysine-residue succinyltransferase] S-succinyldihydrolipoyllysine. 2-Oxoglutarate + Thiamin diphosphate <=> 3-Carboxy-1-hydroxypropyl-ThPP + CO2 (R00621, EC 1.2.4.2). Catalysed by 2-oxoglutarate dehydrogenase E1 component: sucA (A4R28_23455). Then: 3-Carboxy-1-hydroxypropyl-ThPP + Enzyme N6-(lipoyl)lysine <=> [Dihydrolipoyllysine-residue succinyltransferase] S-succinyldihydrolipoyllysine + Thiamin diphosphate (R03316, EC 1.2.4.2). Catalysed by 2-oxoglutarate dehydrogenase E1 component: sucA. Alternatively: 2-Oxoglutarate + Enzyme N6-(lipoyl)lysine <=> [Dihydrolipoyllysine-residue succinyltransferase] S-succinyldihydrolipoyllysine + CO2 (R01700, EC 1.2.4.2). Catalysed by 2-oxoglutarate dehydrogenase E1 component: sucA.
(5) [Dihydrolipoyllysine-residue succinyltransferase] S-succinyldihydrolipoyllysine => Succinyl-CoA + Enzyme N6-(dihydrolipoyl)lysine. Succinyl-CoA + Enzyme N6-(dihydrolipoyl)lysine <=> CoA + [Dihydrolipoyllysine-residue succinyltransferase] S-succinyldihydrolipoyllysine (R02570, EC 2.3.1.61). Catalysed by 2-oxoglutarate dehydrogenase E2 component (dihydrolipoamide succinyltransferase): A4R28_23450.
(6) Enzyme N6-(dihydrolipoyl)lysine <=> Enzyme N6-(lipoyl)lysine. Enzyme N6-(dihydrolipoyl)lysine + NAD+ <=> Enzyme N6-(lipoyl)lysine + NADH + H+ (R07618, EC 1.8.1.4). Catalysed by dihydrolipoyl dehydrogenase: A4R28_08110, A4R28_23435, A4R28_23985.
(7) Succinyl-CoA <=> Succinate. ATP + Succinate + CoA <=> ADP + Orthophosphate + Succinyl-CoA (R00405, EC 6.2.1.5). Catalysed by succinyl-CoA synthetase alpha subunit: A4R28_23460; succinyl-CoA synthetase beta subunit: sucC (A4R28_23470).
(8) Succinate <=> Fumarate. Quinone + Succinate <=> Hydroquinone + Fumarate (R02164, EC 1.3.5.1). Catalysed by succinate dehydrogenase flavoprotein subunit: A4R28_23330; succinate dehydrogenase iron-sulfur subunit: A4R28_23325; succinate dehydrogenase cytochrome b subunit: A4R28_23340; succinate dehydrogenase membrane anchor subunit: A4R28_23335.
(9) Fumarate <=> (S)-Malate. (S)-Malate <=> Fumarate + H2O (R01082, EC 4.2.1.2). Catalysed by fumarate hydratase, class I: A4R28_21405; fumarate hydratase, class II: fumC (A4R28_03835).
(10) (S)-Malate <=> Oxaloacetate. (S)-Malate + NAD+ <=> Oxaloacetate + NADH + H+ (R00342, EC 1.1.1.37). Catalysed by malate dehydrogenase: A4R28_23475.

Valine/isoleucine biosynthesis, pyruvate => valine / 2-oxobutanoate => isoleucine (module M00019, complete in this genome):
(1) Pyruvate <=> (S)-2-Acetolactate. (S)-2-Acetolactate + CO2 <=> 2 Pyruvate (R00226, EC 2.2.1.6). Catalysed by acetolactate synthase I/II/III large subunit: A4R28_00860, A4R28_10560, A4R28_10715, A4R28_12100, A4R28_14740, A4R28_19140, A4R28_26795; acetolactate synthase I/III small subunit: A4R28_10555.
(2) (S)-2-Acetolactate <=> 3-Hydroxy-3-methyl-2-oxobutanoic acid (R05071, EC 1.1.1.86). Catalysed by ketol-acid reductoisomerase: A4R28_10465.
(3) 3-Hydroxy-3-methyl-2-oxobutanoic acid => (R)-2,3-Dihydroxy-3-methylbutanoate. (R)-2,3-Dihydroxy-3-methylbutanoate + NADP+ <=> 3-Hydroxy-3-methyl-2-oxobutanoic acid + NADPH + H+ (R04440, EC 1.1.1.86). Catalysed by ketol-acid reductoisomerase: A4R28_10465.
- Alternative to steps 2-3: (S)-2-Acetolactate => (R)-2,3-Dihydroxy-3-methylbutanoate. (R)-2,3-Dihydroxy-3-methylbutanoate + NADP+ <=> (S)-2-Acetolactate + NADPH + H+ (R04439, EC 1.1.1.86). Catalysed by ketol-acid reductoisomerase: A4R28_10465.
(4) (R)-2,3-Dihydroxy-3-methylbutanoate <=> 3-Methyl-2-oxobutanoic acid. (R)-2,3-Dihydroxy-3-methylbutanoate <=> 3-Methyl-2-oxobutanoic acid + H2O (R04441, EC 4.2.1.9). Catalysed by dihydroxy-acid dehydratase: A4R28_09175, A4R28_27560.
(5) 3-Methyl-2-oxobutanoic acid <=> L-Valine. L-Valine + 2-Oxoglutarate <=> 3-Methyl-2-oxobutanoic acid + L-Glutamate (R01214, EC 2.6.1.42). Catalysed by branched-chain amino acid aminotransferase: A4R28_02535, A4R28_15785.
(6) New starting compound: 2-Oxobutanoate <=> (S)-2-Aceto-2-hydroxybutanoate. Pyruvate + 2-Oxobutanoate <=> (S)-2-Aceto-2-hydroxybutanoate + CO2 (R08648, EC 2.2.1.6). Catalysed by acetolactate synthase I/II/III large subunit: A4R28_00860, A4R28_10560, A4R28_10715, A4R28_12100, A4R28_14740, A4R28_19140, A4R28_26795; acetolactate synthase I/III small subunit: A4R28_10555.
(7) (S)-2-Aceto-2-hydroxybutanoate <=> (R)-3-Hydroxy-3-methyl-2-oxopentanoate (R05069, EC 1.1.1.86). Catalysed by ketol-acid reductoisomerase: A4R28_10465.
(8) (R)-3-Hydroxy-3-methyl-2-oxopentanoate => (R)-2,3-Dihydroxy-3-methylpentanoate. (R)-2,3-Dihydroxy-3-methylpentanoate + NADP+ <=> (R)-3-Hydroxy-3-methyl-2-oxopentanoate + NADPH + H+ (R05068, EC 1.1.1.86). Catalysed by ketol-acid reductoisomerase: A4R28_10465.
(9) (R)-2,3-Dihydroxy-3-methylpentanoate <=> (S)-3-Methyl-2-oxopentanoic acid. (R)-2,3-Dihydroxy-3-methylpentanoate <=> (S)-3-Methyl-2-oxopentanoic acid + H2O (R05070, EC 4.2.1.9). Catalysed by dihydroxy-acid dehydratase: A4R28_09175, A4R28_27560.
(10) (S)-3-Methyl-2-oxopentanoic acid <=> L-Isoleucine. L-Isoleucine + 2-Oxoglutarate <=> (S)-3-Methyl-2-oxopentanoic acid + L-Glutamate (R02199, EC 2.6.1.42). Catalysed by branched-chain amino acid aminotransferase: A4R28_02535, A4R28_15785.

De novo purine biosynthesis, PRPP + glutamine => IMP (module M00048, complete in this genome):
(1) 5-Phospho-alpha-D-ribose 1-diphosphate + L-Glutamine <=> 5-Phosphoribosylamine. 5-Phosphoribosylamine + Diphosphate + L-Glutamate <=> L-Glutamine + 5-Phospho-alpha-D-ribose 1-diphosphate + H2O (R01072, EC 2.4.2.14). Catalysed by amidophosphoribosyltransferase: A4R28_03250.
(2) 5-Phosphoribosylamine <=> 5'-Phosphoribosylglycinamide. ATP + 5-Phosphoribosylamine + Glycine <=> ADP + Orthophosphate + 5'-Phosphoribosylglycinamide (R04144, EC 6.3.4.13). Catalysed by phosphoribosylamine---glycine ligase: A4R28_01790.
(3) 5'-Phosphoribosylglycinamide <=> 5'-Phosphoribosyl-N-formylglycinamide. 10-Formyltetrahydrofolate + 5'-Phosphoribosylglycinamide <=> Tetrahydrofolate + 5'-Phosphoribosyl-N-formylglycinamide (R04325, EC 2.1.2.2). Catalysed by phosphoribosylglycinamide formyltransferase 1: A4R28_03660.
(4) 5'-Phosphoribosyl-N-formylglycinamide <=> 2-(Formamido)-N1-(5'-phosphoribosyl)acetamidine. ATP + 5'-Phosphoribosyl-N-formylglycinamide + L-Glutamine + H2O <=> ADP + Orthophosphate + 2-(Formamido)-N1-(5'-phosphoribosyl)acetamidine + L-Glutamate (R04463, EC 6.3.5.3). Catalysed by phosphoribosylformylglycinamidine synthase subunit PurS: A4R28_05295; phosphoribosylformylglycinamidine synthase subunit PurQ / glutaminase: A4R28_05285; phosphoribosylformylglycinamidine synthase subunit PurL: A4R28_05255.
(5) 2-(Formamido)-N1-(5'-phosphoribosyl)acetamidine <=> Aminoimidazole ribotide. ATP + 2-(Formamido)-N1-(5'-phosphoribosyl)acetamidine <=> ADP + Orthophosphate + Aminoimidazole ribotide (R04208, EC 6.3.3.1). Catalysed by phosphoribosylformylglycinamidine cyclo-ligase: A4R28_03665.
(6) Aminoimidazole ribotide <=> 5-Carboxyamino-1-(5-phospho-D-ribosyl)imidazole. ATP + Aminoimidazole ribotide + HCO3- <=> ADP + Orthophosphate + 5-Carboxyamino-1-(5-phospho-D-ribosyl)imidazole (R07404, EC 6.3.4.18). Catalysed by 5-(carboxyamino)imidazole ribonucleotide synthase: A4R28_19905.
(7) 5-Carboxyamino-1-(5-phospho-D-ribosyl)imidazole <=> 1-(5-Phospho-D-ribosyl)-5-amino-4-imidazolecarboxylate (R07405, EC 5.4.99.18). Catalysed by 5-(carboxyamino)imidazole ribonucleotide mutase: purE (A4R28_19900).
